sulfatereductionIII(dissimilatory) in an organism or community that the file does not name
Subsystem of PlantCoreMetabolism v1.3.0 (NAMlab/PlantEd), a genome-scale metabolic model of an organism or community that the file does not name. It holds 3 reactions.

1. SULFATE-ADENYLYLTRANS-RXN:Sulfate adenylyltransferase, EC 2.7.7.4
   0.45 PROTON + SULFATE + ATP => APS + PPI  (plastid)

2. SULFATE-ADENYLYLTRANS-RXN:Sulfate adenylyltransferase, EC 2.7.7.4
   SULFATE + 0.45 PROTON + ATP => APS + PPI  (plastid)

3. SULFATE-ADENYLYLTRANS-RXN:Sulfate adenylyltransferase, EC 2.7.7.4
   SULFATE + 0.45 PROTON + ATP => APS + PPI  (plastid)